One subsystem of Post-synaptic neuron GSMM (SchroederLabWSU/ecMMU1868-TPS), a genome-scale metabolic model of Mus musculus: 198 reactions and 38 genes.

1. Prostaglandin-Endoperoxide Synthase
   Arachidonate [endoplasmic_reticulum] + 2 Oxygen [endoplasmic_reticulum] + 0.00363418 prot_Q05769 [cytoplasm] → Prostaglandin-G2 [endoplasmic_reticulum]
   Genes: Ptgs2

2. Prostaglandin-Endoperoxide Synthase
   2 Prostaglandin-G2 [endoplasmic_reticulum] + 0.00363418 prot_Q05769 [cytoplasm] → Oxygen [endoplasmic_reticulum] + 2 Prostaglandin H2 [endoplasmic_reticulum]
   Genes: Ptgs2

3. Prostaglandin-H2 D-isomerase [Precursor], EC 5.3.99.2
   Prostaglandin H2 [endoplasmic_reticulum] + 2.21654 prot_O09114 [cytoplasm] → Prostaglandin D2 [endoplasmic_reticulum]
   Genes: Ptgds

4. Prostaglandin-H2 D-isomerase [Precursor] (reversible), EC 5.3.99.2
   Prostaglandin D2 [endoplasmic_reticulum] + 6.15965 prot_O09114 [cytoplasm] → Prostaglandin H2 [endoplasmic_reticulum]
   Genes: Ptgds

5. Prostaglandin-H2 D-isomerase [Precursor], EC 5.3.99.2
   Prostaglandin H2 [endoplasmic_reticulum] + 2.44392 prot_Q9JHF7 [cytoplasm] → Prostaglandin D2 [endoplasmic_reticulum]
   Genes: Hpgds

6. Prostaglandin-H2 D-isomerase [Precursor] (reversible), EC 5.3.99.2
   Prostaglandin D2 [endoplasmic_reticulum] + 0.00282237 prot_Q9JHF7 [cytoplasm] → Prostaglandin H2 [endoplasmic_reticulum]
   Genes: Hpgds

7. Prostaglandin E synthase, EC 5.3.99.3
   Prostaglandin H2 [endoplasmic_reticulum] + 0.00289291 prot_A0A0A6YWP8 [cytoplasm] → Prostaglandin E2 [endoplasmic_reticulum]
   Genes: Ptges2

8. Prostaglandin E synthase (reversible), EC 5.3.99.3
   Prostaglandin E2 [endoplasmic_reticulum] + 0.00570466 prot_A0A0A6YWP8 [cytoplasm] → Prostaglandin H2 [endoplasmic_reticulum]
   Genes: Ptges2

9. Prostaglandin E synthase, EC 5.3.99.3
   Prostaglandin H2 [endoplasmic_reticulum] + 0.0963278 prot_Q3UDM3 [cytoplasm] → Prostaglandin E2 [endoplasmic_reticulum]
   Genes: Ptges

10. Prostaglandin E synthase (reversible), EC 5.3.99.3
   Prostaglandin E2 [endoplasmic_reticulum] + 0.00210691 prot_Q3UDM3 [cytoplasm] → Prostaglandin H2 [endoplasmic_reticulum]
   Genes: Ptges

11. Prostaglandin I2 synthase, EC 5.3.99.4
   Prostaglandin H2 [endoplasmic_reticulum] + 6.46791 prot_O35074 [cytoplasm] → Prostaglandin I2 [endoplasmic_reticulum]
   Genes: Ptgis

12. Prostaglandin I2 synthase (reversible), EC 5.3.99.4
   Prostaglandin I2 [endoplasmic_reticulum] + 0.597977 prot_O35074 [cytoplasm] → Prostaglandin H2 [endoplasmic_reticulum]
   Genes: Ptgis

13. Thromboxane-A synthase, EC 5.3.99.5
   Prostaglandin H2 [endoplasmic_reticulum] + 1561.01 prot_F6SG79 [cytoplasm] → Thromboxane A2 [endoplasmic_reticulum]
   Genes: Tbxas1

14. HMR 1315
   H2O [endoplasmic_reticulum] + 0.910841 prot_standard [cytoplasm] + Thromboxane A2 [endoplasmic_reticulum] → 9S,11,15S-Trihydroxy-Thromboxa-5Z,13E-Dien-1-Oic Acid [endoplasmic_reticulum]

15. HMR 1315 (reversible)
   9S,11,15S-Trihydroxy-Thromboxa-5Z,13E-Dien-1-Oic Acid [endoplasmic_reticulum] + 0.910841 prot_standard [cytoplasm] → H2O [endoplasmic_reticulum] + Thromboxane A2 [endoplasmic_reticulum]

16. RE2958
   H2O [endoplasmic_reticulum] + Prostaglandin I2 [endoplasmic_reticulum] + 0.910841 prot_standard [cytoplasm] → 6-Oxo-Prostaglandin F1Alpha [endoplasmic_reticulum]

17. RE2958 (reversible)
   6-Oxo-Prostaglandin F1Alpha [endoplasmic_reticulum] + 0.910841 prot_standard [cytoplasm] → H2O [endoplasmic_reticulum] + Prostaglandin I2 [endoplasmic_reticulum]

18. RE2079
   Prostaglandin D2 [endoplasmic_reticulum] + 0.910841 prot_standard [cytoplasm] → Prostaglandin J2 [endoplasmic_reticulum] + H2O [endoplasmic_reticulum]

19. RE2079 (reversible)
   Prostaglandin J2 [endoplasmic_reticulum] + H2O [endoplasmic_reticulum] + 0.910841 prot_standard [cytoplasm] → Prostaglandin D2 [endoplasmic_reticulum]

20. RE3524
   Prostaglandin D2 [endoplasmic_reticulum] + 0.910841 prot_standard [cytoplasm] → Delta12-Prostaglandin J2 [endoplasmic_reticulum] + H2O [endoplasmic_reticulum]

21. RE3421 (reversible)
   Delta12-Prostaglandin J2 [endoplasmic_reticulum] + 0.910841 prot_standard [cytoplasm] → Prostaglandin J2 [endoplasmic_reticulum]

22. RE3421
   Prostaglandin J2 [endoplasmic_reticulum] + 0.910841 prot_standard [cytoplasm] → Delta12-Prostaglandin J2 [endoplasmic_reticulum]

23. RE3524 (reversible)
   Delta12-Prostaglandin J2 [endoplasmic_reticulum] + H2O [endoplasmic_reticulum] + 0.910841 prot_standard [cytoplasm] → Prostaglandin D2 [endoplasmic_reticulum]

24. Prostaglandin-Endoperoxide Synthase
   2 Prostaglandin-G2 [endoplasmic_reticulum] + 0.0036357 prot_P22437 [cytoplasm] → Oxygen [endoplasmic_reticulum] + 2 Prostaglandin H2 [endoplasmic_reticulum]
   Genes: Ptgs1

25. Prostaglandin-Endoperoxide Synthase
   Arachidonate [endoplasmic_reticulum] + 2 Oxygen [endoplasmic_reticulum] + 0.0036357 prot_P22437 [cytoplasm] → Prostaglandin-G2 [endoplasmic_reticulum]
   Genes: Ptgs1

26. Arachidonate 15-Lipoxygenase
   Dihomo-Gamma-Linolenate + Oxygen + 0.887344 prot_A2CF88 → 15-Hydroperoxyeicosa-8Z,11Z,13E-Trienoate  (cytoplasm)
   Genes: Alox15

27. RE3570
   15-Hydroperoxyeicosa-8Z,11Z,13E-Trienoate + 0.910841 prot_standard → 15-Hydroxy-(8Z,11Z,13E)-Eicosatrienoate + H2O  (cytoplasm)

28. RE3570 (reversible)
   15-Hydroxy-(8Z,11Z,13E)-Eicosatrienoate + H2O + 0.910841 prot_standard → 15-Hydroperoxyeicosa-8Z,11Z,13E-Trienoate  (cytoplasm)

29. Arachidonate 15-Lipoxygenase
   Dihomo-Gamma-Linolenate + Oxygen + 1.98947 prot_B1ASX6 → 15-Hydroperoxyeicosa-8Z,11Z,13E-Trienoate  (cytoplasm)
   Genes: Alox8

30. Prostaglandin-Endoperoxide Synthase
   Dihomo-Gamma-Linolenate + 2 Oxygen + 0.00363418 prot_Q05769 → Prostaglandin G1  (cytoplasm)
   Genes: Ptgs2

31. Prostaglandin-Endoperoxide Synthase
   Dihomo-Gamma-Linolenate + 2 Oxygen + 0.0036357 prot_P22437 → Prostaglandin G1  (cytoplasm)
   Genes: Ptgs1

32. Leukotriene C4 synthase, EC 4.4.1.20
   Reduced Glutathione [endoplasmic_reticulum] + Leukotriene A4 [endoplasmic_reticulum] + 0.0484688 prot_A0A1Y7VLL2 [cytoplasm] → Leukotriene C4 [endoplasmic_reticulum]
   Genes: Ltc4s

33. Gamma-glutamyltransferase 5, EC 3.4.19.14
   H2O [endoplasmic_reticulum] + Leukotriene C4 [endoplasmic_reticulum] + 0.00155933 prot_A0A087WNR3 [cytoplasm] → L-Glutamate [endoplasmic_reticulum] + Leukotriene D4 [endoplasmic_reticulum]
   Genes: Ggt5

34. Gamma-glutamyltransferase 5 (reversible), EC 3.4.19.14
   L-Glutamate [endoplasmic_reticulum] + Leukotriene D4 [endoplasmic_reticulum] + 0.00155933 prot_A0A087WNR3 [cytoplasm] → H2O [endoplasmic_reticulum] + Leukotriene C4 [endoplasmic_reticulum]
   Genes: Ggt5

35. Leukotriene C4 synthase, EC 4.4.1.20
   Reduced Glutathione [endoplasmic_reticulum] + Leukotriene A4 [endoplasmic_reticulum] + 0.058155 prot_Q9CPU4 [cytoplasm] → Leukotriene C4 [endoplasmic_reticulum]
   Genes: Mgst3

36. Leukotriene C4 synthase, EC 4.4.1.20
   Reduced Glutathione [endoplasmic_reticulum] + Leukotriene A4 [endoplasmic_reticulum] + 0.0316392 prot_A0A0A6YWX7 [cytoplasm] → Leukotriene C4 [endoplasmic_reticulum]
   Genes: Mgst2

37. Cytochrome P450 4B1
   Arachidonate [endoplasmic_reticulum] + H+ [endoplasmic_reticulum] + NADPH [endoplasmic_reticulum] + Oxygen [endoplasmic_reticulum] + 7.25081 prot_P33267 [cytoplasm] → 12 Hydroxy Arachidonic Acid [endoplasmic_reticulum] + H2O [endoplasmic_reticulum] + NADP+ [endoplasmic_reticulum]
   Genes: Cyp2f2

38. Cytochrome p450 4F12/4F2
   Arachidonate [endoplasmic_reticulum] + H+ [endoplasmic_reticulum] + NADPH [endoplasmic_reticulum] + Oxygen [endoplasmic_reticulum] + 0.105531 prot_A0A3Q4EC89 [cytoplasm] → H2O [endoplasmic_reticulum] + NADP+ [endoplasmic_reticulum] + W-Hydroxyl Arachidonic Acid [endoplasmic_reticulum]
   Genes: Cyp4f14

39. Cytochrome p450 4F12/4F2
   H+ [endoplasmic_reticulum] + Leukotriene B4 [endoplasmic_reticulum] + NADPH [endoplasmic_reticulum] + Oxygen [endoplasmic_reticulum] + 14.641 prot_Q99N19 [cytoplasm] → H2O [endoplasmic_reticulum] + W-Hydroxyl Leukotriene B4 [endoplasmic_reticulum] + NADP+ [endoplasmic_reticulum]
   Genes: Cyp4f13

40. Cytochrome p450 leukotriene B4
   W-Hydroxyl Leukotriene B4 [endoplasmic_reticulum] + NADPH [endoplasmic_reticulum] + 1.5 Oxygen [endoplasmic_reticulum] + 0.910841 prot_standard [cytoplasm] → 2 H2O [endoplasmic_reticulum] + W-Carboxy Leukotriene B4 [endoplasmic_reticulum] + NADP+ [endoplasmic_reticulum]

41. Aldehyde Dehydrogenase (NAD+) (reversible)
   2 H+ [endoplasmic_reticulum] + W-Carboxy Leukotriene B4 [endoplasmic_reticulum] + NADH [endoplasmic_reticulum] + 1.77069 prot_B1ATI0 [cytoplasm] → 20-Oxo-Leukotriene B4 [endoplasmic_reticulum] + H2O [endoplasmic_reticulum] + NAD+ [endoplasmic_reticulum]
   Genes: Aldh3a2

42. Alcohol Dehydrogenase (reversible)
   20-Oxo-Leukotriene B4 [endoplasmic_reticulum] + H+ [endoplasmic_reticulum] + NADH [endoplasmic_reticulum] + 0.910841 prot_standard [cytoplasm] → W-Hydroxyl Leukotriene B4 [endoplasmic_reticulum] + NAD+ [endoplasmic_reticulum]

43. Alcohol Dehydrogenase
   W-Hydroxyl Leukotriene B4 [endoplasmic_reticulum] + NAD+ [endoplasmic_reticulum] + 0.910841 prot_standard [cytoplasm] → 20-Oxo-Leukotriene B4 [endoplasmic_reticulum] + H+ [endoplasmic_reticulum] + NADH [endoplasmic_reticulum]

44. Aldehyde Dehydrogenase (NAD+)
   20-Oxo-Leukotriene B4 [endoplasmic_reticulum] + H2O [endoplasmic_reticulum] + NAD+ [endoplasmic_reticulum] + 1.85351 prot_B1ATI0 [cytoplasm] → 2 H+ [endoplasmic_reticulum] + W-Carboxy Leukotriene B4 [endoplasmic_reticulum] + NADH [endoplasmic_reticulum]
   Genes: Aldh3a2

45. Aldehyde Dehydrogenase (NAD+) (reversible)
   2 H+ [endoplasmic_reticulum] + W-Carboxy Leukotriene B4 [endoplasmic_reticulum] + NADH [endoplasmic_reticulum] + 1.51236 prot_B7ZN13 [cytoplasm] → 20-Oxo-Leukotriene B4 [endoplasmic_reticulum] + H2O [endoplasmic_reticulum] + NAD+ [endoplasmic_reticulum]
   Genes: Aldh3a1

46. Aldehyde Dehydrogenase (NAD+)
   20-Oxo-Leukotriene B4 [endoplasmic_reticulum] + H2O [endoplasmic_reticulum] + NAD+ [endoplasmic_reticulum] + 0.140444 prot_B7ZN13 [cytoplasm] → 2 H+ [endoplasmic_reticulum] + W-Carboxy Leukotriene B4 [endoplasmic_reticulum] + NADH [endoplasmic_reticulum]
   Genes: Aldh3a1

47. RE3016
   H2O [endoplasmic_reticulum] + H+ [endoplasmic_reticulum] + W-Carboxy Leukotriene B4 [endoplasmic_reticulum] + 0.910841 prot_standard [cytoplasm] → 20-Trihydroxy-Leukotriene-B4 [endoplasmic_reticulum]

48. RE3016 (reversible)
   20-Trihydroxy-Leukotriene-B4 [endoplasmic_reticulum] + 0.910841 prot_standard [cytoplasm] → H2O [endoplasmic_reticulum] + H+ [endoplasmic_reticulum] + W-Carboxy Leukotriene B4 [endoplasmic_reticulum]

49. RE3017
   20-Oxo-Leukotriene B4 [endoplasmic_reticulum] + H2O [endoplasmic_reticulum] + 0.910841 prot_standard [cytoplasm] → 20-Dihydroxyleukotriene B4 [endoplasmic_reticulum]

50. Leukotriene-B4 20-Monooxygenase
   20-Dihydroxyleukotriene B4 [endoplasmic_reticulum] + H+ [endoplasmic_reticulum] + NADPH [endoplasmic_reticulum] + Oxygen [endoplasmic_reticulum] + 86.0407 prot_Q99N16 [cytoplasm] → 20-Trihydroxy-Leukotriene-B4 [endoplasmic_reticulum] + H2O [endoplasmic_reticulum] + NADP+ [endoplasmic_reticulum]
   Genes: Cyp4f18

51. Leukotriene-B4 20-Monooxygenase
   20-Dihydroxyleukotriene B4 [endoplasmic_reticulum] + H+ [endoplasmic_reticulum] + NADPH [endoplasmic_reticulum] + Oxygen [endoplasmic_reticulum] + 20.1571 prot_Q99N19 [cytoplasm] → 20-Trihydroxy-Leukotriene-B4 [endoplasmic_reticulum] + H2O [endoplasmic_reticulum] + NADP+ [endoplasmic_reticulum]
   Genes: Cyp4f13

52. Leukotriene-B4 20-Monooxygenase
   20-Dihydroxyleukotriene B4 [endoplasmic_reticulum] + H+ [endoplasmic_reticulum] + NADPH [endoplasmic_reticulum] + Oxygen [endoplasmic_reticulum] + 0.00156207 prot_A0A494BAE0 [cytoplasm] → 20-Trihydroxy-Leukotriene-B4 [endoplasmic_reticulum] + H2O [endoplasmic_reticulum] + NADP+ [endoplasmic_reticulum]
   Genes: Cyp4f39

53. RE3017 (reversible)
   20-Dihydroxyleukotriene B4 [endoplasmic_reticulum] + 0.910841 prot_standard [cytoplasm] → 20-Oxo-Leukotriene B4 [endoplasmic_reticulum] + H2O [endoplasmic_reticulum]

54. Leukotriene-B4 20-Monooxygenase
   H+ [endoplasmic_reticulum] + W-Hydroxyl Leukotriene B4 [endoplasmic_reticulum] + NADPH [endoplasmic_reticulum] + Oxygen [endoplasmic_reticulum] + 86.0407 prot_Q99N16 [cytoplasm] → 20-Dihydroxyleukotriene B4 [endoplasmic_reticulum] + H2O [endoplasmic_reticulum] + NADP+ [endoplasmic_reticulum]
   Genes: Cyp4f18

55. Leukotriene-B4 20-Monooxygenase
   H+ [endoplasmic_reticulum] + W-Hydroxyl Leukotriene B4 [endoplasmic_reticulum] + NADPH [endoplasmic_reticulum] + Oxygen [endoplasmic_reticulum] + 38.9534 prot_Q99N19 [cytoplasm] → 20-Dihydroxyleukotriene B4 [endoplasmic_reticulum] + H2O [endoplasmic_reticulum] + NADP+ [endoplasmic_reticulum]
   Genes: Cyp4f13

56. Leukotriene-B4 20-Monooxygenase
   H+ [endoplasmic_reticulum] + W-Hydroxyl Leukotriene B4 [endoplasmic_reticulum] + NADPH [endoplasmic_reticulum] + Oxygen [endoplasmic_reticulum] + 0.00562005 prot_A0A494BAE0 [cytoplasm] → 20-Dihydroxyleukotriene B4 [endoplasmic_reticulum] + H2O [endoplasmic_reticulum] + NADP+ [endoplasmic_reticulum]
   Genes: Cyp4f39

57. Cytochrome p450 4F12/4F2
   H+ [endoplasmic_reticulum] + Leukotriene B4 [endoplasmic_reticulum] + NADPH [endoplasmic_reticulum] + Oxygen [endoplasmic_reticulum] + 70.4665 prot_Q99N16 [cytoplasm] → H2O [endoplasmic_reticulum] + W-Hydroxyl Leukotriene B4 [endoplasmic_reticulum] + NADP+ [endoplasmic_reticulum]
   Genes: Cyp4f18

58. Cytochrome p450 4F12/4F2
   H+ [endoplasmic_reticulum] + Leukotriene B4 [endoplasmic_reticulum] + NADPH [endoplasmic_reticulum] + Oxygen [endoplasmic_reticulum] + 0.0780493 prot_A0A3Q4EC89 [cytoplasm] → H2O [endoplasmic_reticulum] + W-Hydroxyl Leukotriene B4 [endoplasmic_reticulum] + NADP+ [endoplasmic_reticulum]
   Genes: Cyp4f14

59. Cytochrome p450 4F8
   Arachidonate [endoplasmic_reticulum] + H+ [endoplasmic_reticulum] + NADPH [endoplasmic_reticulum] + Oxygen [endoplasmic_reticulum] + 11.7409 prot_Q8VCA4 [cytoplasm] → 18 Hydroxy Arachidonic Acid [endoplasmic_reticulum] + H2O [endoplasmic_reticulum] + NADP+ [endoplasmic_reticulum]
   Genes: Cyp4f15

60. Prostaglandin G/H synthase
   Arachidonate [endoplasmic_reticulum] + H+ [endoplasmic_reticulum] + NADPH [endoplasmic_reticulum] + 2 Oxygen [endoplasmic_reticulum] + 0.00363418 prot_Q05769 [cytoplasm] → H2O [endoplasmic_reticulum] + NADP+ [endoplasmic_reticulum] + Prostaglandin H2 [endoplasmic_reticulum]
   Genes: Ptgs2

61. Prostaglandin G/H synthase
   Arachidonate [endoplasmic_reticulum] + H+ [endoplasmic_reticulum] + NADPH [endoplasmic_reticulum] + 2 Oxygen [endoplasmic_reticulum] + 0.0036357 prot_P22437 [cytoplasm] → H2O [endoplasmic_reticulum] + NADP+ [endoplasmic_reticulum] + Prostaglandin H2 [endoplasmic_reticulum]
   Genes: Ptgs1

62. Arachidonate 5-Lipoxygenase
   Oxygen + 0.910841 prot_standard + Timnodonic Acid C20:5, N-3 → 5-Hydroperoxy-Epa  (cytoplasm)

63. RE3486
   5-Hydroperoxy-Epa + 0.910841 prot_standard → Leukotriene A5 + H2O  (cytoplasm)

64. RE3486 (reversible)
   Leukotriene A5 + H2O + 0.910841 prot_standard → 5-Hydroperoxy-Epa  (cytoplasm)

65. RE3493
   5-Hydroperoxy-Epa + 0.910841 prot_standard → (+-)-5-Hydroxy-6E,8Z,11Z,14Z,17Z-Eicosapentaenoic Acid + H2O  (cytoplasm)

66. RE3493 (reversible)
   (+-)-5-Hydroxy-6E,8Z,11Z,14Z,17Z-Eicosapentaenoic Acid + H2O + 0.910841 prot_standard → 5-Hydroperoxy-Epa  (cytoplasm)

67. Leukotriene-A4 Hydrolase
   Leukotriene A5 + H2O + 0.910841 prot_standard → Leukotriene B5  (cytoplasm)

68. Leukotriene-A4 Hydrolase (reversible)
   Leukotriene B5 + 0.910841 prot_standard → Leukotriene A5 + H2O  (cytoplasm)

69. Prostaglandin-Endoperoxide Synthase
   Oxygen + 0.910841 prot_standard + Timnodonic Acid C20:5, N-3 → 15(S)-Hydroperoxy-Epe  (cytoplasm)

70. Prostaglandin-Endoperoxide Synthase
   Oxygen [endoplasmic_reticulum] + 0.0036357 prot_P22437 [cytoplasm] + Timnodonic Acid C20:5, N-3 [endoplasmic_reticulum] → 15(S)-Hydroperoxy-Epe [endoplasmic_reticulum]
   Genes: Ptgs1

71. Prostaglandin-Endoperoxide Synthase
   Oxygen [endoplasmic_reticulum] + 0.00363418 prot_Q05769 [cytoplasm] + Timnodonic Acid C20:5, N-3 [endoplasmic_reticulum] → 15(S)-Hydroperoxy-Epe [endoplasmic_reticulum]
   Genes: Ptgs2

72. Formation of 15-Keto-Prostaglandin F2A
   NAD+ + Prostaglandin F2Alpha + 0.162117 prot_Q8VCC1 → 15-Keto-Prostaglandin F2A + H+ + NADH  (cytoplasm)
   Genes: Hpgd

73. Formation of 15-Keto-Prostaglandin F2A (reversible)
   15-Keto-Prostaglandin F2A + H+ + NADH + 0.162117 prot_Q8VCC1 → NAD+ + Prostaglandin F2Alpha  (cytoplasm)
   Genes: Hpgd

74. HMR 1325
   NAD+ + Prostaglandin F2Alpha + 1.34116 prot_Q8K023 → H+ + NADH + Prostaglandin H2  (cytoplasm)
   Genes: Akr1c18

75. Prostaglandin-H2 D-isomerase [Precursor], EC 5.3.99.2
   Prostaglandin H2 + 2.21654 prot_O09114 → Prostaglandin D2  (cytoplasm)
   Genes: Ptgds

76. (5Z, 13E)- (15S)-9Alpha, 11Alpha, 15-Trihydroxyprosta-5, 13-Dienoate:NADP+ 11-Oxidoreductase
   H+ + NADPH + Prostaglandin D2 + 1.34116 prot_Q8K023 → NADP+ + Prostaglandin F2Alpha  (cytoplasm)
   Genes: Akr1c18

77. (5Z, 13E)- (15S)-9Alpha, 11Alpha, 15-Trihydroxyprosta-5, 13-Dienoate:NADP+ 11-Oxidoreductase (reversible)
   NADP+ + Prostaglandin F2Alpha + 1.34116 prot_Q8K023 → H+ + NADPH + Prostaglandin D2  (cytoplasm)
   Genes: Akr1c18

78. HMR 1332 (reversible)
   Prostaglandin D2 + 0.910841 prot_standard → Prostaglandin J2 + H2O  (cytoplasm)

79. HMR 1332
   Prostaglandin J2 + H2O + 0.910841 prot_standard → Prostaglandin D2  (cytoplasm)

80. Prostaglandin-H2 D-isomerase [Precursor] (reversible), EC 5.3.99.2
   Prostaglandin D2 + 6.15965 prot_O09114 → Prostaglandin H2  (cytoplasm)
   Genes: Ptgds

81. Prostaglandin-H2 D-isomerase [Precursor], EC 5.3.99.2
   Prostaglandin H2 + 2.44392 prot_Q9JHF7 → Prostaglandin D2  (cytoplasm)
   Genes: Hpgds

82. Prostaglandin-H2 D-isomerase [Precursor] (reversible), EC 5.3.99.2
   Prostaglandin D2 + 0.00282237 prot_Q9JHF7 → Prostaglandin H2  (cytoplasm)
   Genes: Hpgds

83. Prostaglandin E synthase, EC 5.3.99.3
   Prostaglandin H2 + 0.104006 prot_Q9R0Q7 → Prostaglandin E2  (cytoplasm)
   Genes: Ptges3

84. Carbonyl reductase [NADPH] 1, EC 1.1.1.189
   H+ + NADPH + Prostaglandin E2 + 0.340456 prot_B2RXY7 → NADP+ + Prostaglandin F2Alpha  (cytoplasm)
   Genes: Cbr1

85. Prostaglandin-F Synthase
   NADP+ + Prostaglandin F2Alpha + 0.910841 prot_standard → H+ + NADPH + Prostaglandin H2  (cytoplasm)

86. Prostaglandin E synthase, EC 5.3.99.3
   Prostaglandin H2 + 0.00289291 prot_A0A0A6YWP8 → Prostaglandin E2  (cytoplasm)
   Genes: Ptges2

87. HMR 1321 (reversible)
   Prostaglandin E2 + 0.110315 prot_J3QMX0 → Prostaglandin-A2 + H2O  (cytoplasm)
   Genes: Rpp14

88. HMR 1321
   Prostaglandin-A2 + H2O + 0.519315 prot_J3QMX0 → Prostaglandin E2  (cytoplasm)
   Genes: Rpp14

89. HMR 1321 (reversible)
   Prostaglandin E2 + 0.0487144 prot_Q6W3E0 → Prostaglandin-A2 + H2O  (cytoplasm)
   Genes: Scarf2

90. HMR 1321
   Prostaglandin-A2 + H2O + 0.475554 prot_Q6W3E0 → Prostaglandin E2  (cytoplasm)
   Genes: Scarf2

91. RE2069
   Prostaglandin E2 + 0.910841 prot_standard → Prostaglandin-B2 + H2O  (cytoplasm)

92. RE2069 (reversible)
   Prostaglandin-B2 + H2O + 0.910841 prot_standard → Prostaglandin E2  (cytoplasm)

93. Prostaglandin-A1 Delta-Isomerase (reversible)
   Prostaglandin-B2 + 0.910841 prot_standard → Prostaglandin-C2  (cytoplasm)

94. RE3566 (reversible)
   Prostaglandin-C2 + 0.910841 prot_standard → Prostaglandin-A2  (cytoplasm)

95. RE3566
   Prostaglandin-A2 + 0.910841 prot_standard → Prostaglandin-C2  (cytoplasm)

96. Prostaglandin-A1 Delta-Isomerase
   Prostaglandin-C2 + 0.910841 prot_standard → Prostaglandin-B2  (cytoplasm)

97. Prostaglandin E synthase, EC 5.3.99.3
   Prostaglandin H2 + 0.0963278 prot_Q3UDM3 → Prostaglandin E2  (cytoplasm)
   Genes: Ptges

98. Thromboxane-A Synthase
   Prostaglandin H2 + 0.910841 prot_standard → Malonic Dialdehyde + (12S)-12-hydroxyheptadeca-5,8,10-trienoic acid (12S-HHT)  (cytoplasm)

99. Thromboxane-A Synthase (reversible)
   Malonic Dialdehyde + (12S)-12-hydroxyheptadeca-5,8,10-trienoic acid (12S-HHT) + 0.910841 prot_standard → Prostaglandin H2  (cytoplasm)

100. Prostaglandin-F Synthase (reversible)
   H+ + NADPH + Prostaglandin H2 + 0.910841 prot_standard → NADP+ + Prostaglandin F2Alpha  (cytoplasm)

101. RE3422
   Prostaglandin D2 + 0.910841 prot_standard → 15-Deoxy-Pgd2 + H2O  (cytoplasm)

102. RE3422 (reversible)
   15-Deoxy-Pgd2 + H2O + 0.910841 prot_standard → Prostaglandin D2  (cytoplasm)

103. HMR 1373 (reversible)
   Prostaglandin J2 + 0.910841 prot_standard → Delta12-Prostaglandin J2  (cytoplasm)

104. HMR 1373
   Delta12-Prostaglandin J2 + 0.910841 prot_standard → Prostaglandin J2  (cytoplasm)

105. RE2080
   Prostaglandin J2 + 0.910841 prot_standard → 15-Deoxy-Prostaglandin J2 + H2O  (cytoplasm)

106. RE2080 (reversible)
   15-Deoxy-Prostaglandin J2 + H2O + 0.910841 prot_standard → Prostaglandin J2  (cytoplasm)

107. RE3423 (reversible)
   15-Deoxy-Prostaglandin J2 + H2O + 0.910841 prot_standard → Delta12-Prostaglandin J2  (cytoplasm)

108. RE3423
   Delta12-Prostaglandin J2 + 0.910841 prot_standard → 15-Deoxy-Prostaglandin J2 + H2O  (cytoplasm)

109. Arachidonate 12-lipoxygenase
   Arachidonate + Oxygen + 2.0132 prot_A2CF85 → 12-Hydroperoxyeicosa-5,8,10,14-tetraenoate  (cytoplasm)
   Genes: Alox12

110. Arachidonate 15-lipoxygenase, EC 1.13.11.33
   Arachidonate + Oxygen + 0.902125 prot_B1ASX6 → 15S-Hydroperoxyeicosatetraenoate  (cytoplasm)
   Genes: Alox8

111. RE3490
   15S-Hydroperoxyeicosatetraenoate + 0.910841 prot_standard → 15(S)-(15R)-15-Hydroxyeicosa-5Z,8Z,11Z,13E,17Z-Pentaenoate + H2O  (cytoplasm)

112. RE3490 (reversible)
   15(S)-(15R)-15-Hydroxyeicosa-5Z,8Z,11Z,13E,17Z-Pentaenoate + H2O + 0.910841 prot_standard → 15S-Hydroperoxyeicosatetraenoate  (cytoplasm)

113. Arachidonate 15-lipoxygenase, EC 1.13.11.33
   Arachidonate + Oxygen + 0.39631 prot_A2CF88 → 15S-Hydroperoxyeicosatetraenoate  (cytoplasm)
   Genes: Alox15

114. Arachidonate 5-lipoxygenase, EC 1.13.11.34
   Arachidonate + Oxygen + 3.67869 prot_Q810M3 → 5(S)-Hydroperoxyeicosatetraenoic Acid  (cytoplasm)
   Genes: Alox5

115. Arachidonate 5-lipoxygenase, EC 1.13.11.34
   5(S)-Hydroperoxyeicosatetraenoic Acid + 2.73659 prot_Q810M3 → H2O + Leukotriene A4  (cytoplasm)
   Genes: Alox5

116. Leukotriene A-4 hydrolase, EC 3.3.2.6
   H2O + Leukotriene A4 + 21.312 prot_P24527 → Leukotriene B4  (cytoplasm)
   Genes: Lta4h

117. Carbonyl Reductase (NADPH)
   Leukotriene B4 + NAD+ + 0.231851 prot_A0A338P797 → 12-Oxo-Leukotriene B4 + H+ + NADH  (cytoplasm)
   Genes: Cbr3

118. Carbonyl Reductase (NADPH) (reversible)
   12-Oxo-Leukotriene B4 + H+ + NADH + 0.250193 prot_A0A338P797 → Leukotriene B4 + NAD+  (cytoplasm)
   Genes: Cbr3

119. Carbonyl Reductase (NADPH)
   Leukotriene B4 + NAD+ + 0.0345991 prot_B2RXY7 → 12-Oxo-Leukotriene B4 + H+ + NADH  (cytoplasm)
   Genes: Cbr1

120. Carbonyl Reductase (NADPH) (reversible)
   12-Oxo-Leukotriene B4 + H+ + NADH + 0.0345991 prot_B2RXY7 → Leukotriene B4 + NAD+  (cytoplasm)
   Genes: Cbr1

121. RE3430C
   12-Oxo-Leukotriene B4 + H+ + NADH + 0.0345991 prot_B2RXY7 → 10,11-Dihydro-12-Oxo-Ltb4 + NAD+  (cytoplasm)
   Genes: Cbr1

122. RE3430C (reversible)
   10,11-Dihydro-12-Oxo-Ltb4 + NAD+ + 0.0345991 prot_B2RXY7 → 12-Oxo-Leukotriene B4 + H+ + NADH  (cytoplasm)
   Genes: Cbr1

123. Carbonyl Reductase (NADPH)
   10,11-Dihydro-12-Oxo-Ltb4 + H+ + NADPH + 0.626753 prot_A0A338P797 → 10,11-Dihydro-Leukotriene B4 + NADP+  (cytoplasm)
   Genes: Cbr3

124. RE3431
   10,11-Dihydro-Leukotriene B4 + 0.910841 prot_standard → 10,11-Dihydro-12-Epi-Leukotriene B4  (cytoplasm)

125. RE3431 (reversible)
   10,11-Dihydro-12-Epi-Leukotriene B4 + 0.910841 prot_standard → 10,11-Dihydro-Leukotriene B4  (cytoplasm)

126. Carbonyl Reductase (NADPH) (reversible)
   10,11-Dihydro-Leukotriene B4 + NADP+ + 1.12426 prot_A0A338P797 → 10,11-Dihydro-12-Oxo-Ltb4 + H+ + NADPH  (cytoplasm)
   Genes: Cbr3

127. Carbonyl Reductase (NADPH)
   10,11-Dihydro-12-Oxo-Ltb4 + H+ + NADPH + 0.0345991 prot_B2RXY7 → 10,11-Dihydro-Leukotriene B4 + NADP+  (cytoplasm)
   Genes: Cbr1

128. Carbonyl Reductase (NADPH) (reversible)
   10,11-Dihydro-Leukotriene B4 + NADP+ + 0.0345991 prot_B2RXY7 → 10,11-Dihydro-12-Oxo-Ltb4 + H+ + NADPH  (cytoplasm)
   Genes: Cbr1

129. Leukotriene-B4 20-Monooxygenase
   10,11-Dihydro-12-Epi-Leukotriene B4 + H+ + NADPH + Oxygen + 0.910841 prot_standard → 20-Oh-10,11-Dihydro-Leukotriene B4 + H2O + NADP+  (cytoplasm)

130. Leukotriene-B4 20-Monooxygenase
   20-Oh-10,11-Dihydro-Leukotriene B4 + H+ + NADPH + Oxygen + 0.910841 prot_standard → 10,11-Dihydro-20-Dihydroxy-Leukotriene B4 + H2O + NADP+  (cytoplasm)

131. Leukotriene-B4 20-Monooxygenase
   10,11-Dihydro-20-Dihydroxy-Leukotriene B4 + H+ + NADPH + Oxygen + 0.910841 prot_standard → 10,11-Dihydro-20-Trihydroxy-Leukotriene B4 + H2O + NADP+  (cytoplasm)

132. RE3437
   10,11-Dihydro-20-Trihydroxy-Leukotriene B4 + 0.910841 prot_standard → 20-COOH-10,11-Dihydro-Leukotriene B4 + H2O + H+  (cytoplasm)

133. RE3437 (reversible)
   20-COOH-10,11-Dihydro-Leukotriene B4 + H2O + H+ + 0.910841 prot_standard → 10,11-Dihydro-20-Trihydroxy-Leukotriene B4  (cytoplasm)

134. Carbonyl Reductase (NADPH) (reversible)
   20-COOH-10,11-Dihydro-Leukotriene B4 + NADP+ + 1.45221 prot_A0A338P797 → H+ + W-Carboxy Leukotriene B4 + NADPH  (cytoplasm)
   Genes: Cbr3

135. Aldehyde Dehydrogenase (NAD+) (reversible)
   2 H+ + W-Carboxy Leukotriene B4 + NADH + 0.2203 prot_A7VL18 → 20-Oxo-Leukotriene B4 + H2O + NAD+  (cytoplasm)
   Genes: Aldh9a1

136. Aldehyde Dehydrogenase (NAD+)
   20-Oxo-Leukotriene B4 + H2O + NAD+ + 0.2203 prot_A7VL18 → 2 H+ + W-Carboxy Leukotriene B4 + NADH  (cytoplasm)
   Genes: Aldh9a1

137. Aldehyde Dehydrogenase (NAD+) (reversible)
   2 H+ + W-Carboxy Leukotriene B4 + NADH + 0.20835 prot_B7ZN13 → 20-Oxo-Leukotriene B4 + H2O + NAD+  (cytoplasm)
   Genes: Aldh3a1

138. Aldehyde Dehydrogenase (NAD+)
   20-Oxo-Leukotriene B4 + H2O + NAD+ + 0.140444 prot_B7ZN13 → 2 H+ + W-Carboxy Leukotriene B4 + NADH  (cytoplasm)
   Genes: Aldh3a1

139. Carbonyl Reductase (NADPH)
   H+ + W-Carboxy Leukotriene B4 + NADPH + 0.905173 prot_A0A338P797 → 20-COOH-10,11-Dihydro-Leukotriene B4 + NADP+  (cytoplasm)
   Genes: Cbr3

140. Carbonyl Reductase (NADPH) (reversible)
   20-COOH-10,11-Dihydro-Leukotriene B4 + NADP+ + 0.0345991 prot_B2RXY7 → H+ + W-Carboxy Leukotriene B4 + NADPH  (cytoplasm)
   Genes: Cbr1

141. Carbonyl Reductase (NADPH)
   H+ + W-Carboxy Leukotriene B4 + NADPH + 0.0345991 prot_B2RXY7 → 20-COOH-10,11-Dihydro-Leukotriene B4 + NADP+  (cytoplasm)
   Genes: Cbr1

142. Gamma-glutamyltransferase, EC 2.3.2.-
   L-Glutamate + Leukotriene E4 + 0.910841 prot_standard → H2O + Leukotriene F4  (cytoplasm)

143. Gamma-glutamyltransferase (reversible), EC 2.3.2.-
   H2O + Leukotriene F4 + 0.910841 prot_standard → L-Glutamate + Leukotriene E4  (cytoplasm)

144. Leukotriene D4 dipeptidase (reversible), EC 3.4.14.6
   Glycine + Leukotriene E4 + 0.910841 prot_standard → H2O + Leukotriene D4  (cytoplasm)

145. Leukotriene D4 dipeptidase, EC 3.4.14.6
   H2O + Leukotriene D4 + 0.910841 prot_standard → Glycine + Leukotriene E4  (cytoplasm)

146. Leukotriene C4 carboxypeptidase (reversible)
   Glycine + Leukotriene F4 + 0.910841 prot_standard → H2O + Leukotriene C4  (cytoplasm)

147. Leukotriene C4 carboxypeptidase
   H2O + Leukotriene C4 + 0.910841 prot_standard → Glycine + Leukotriene F4  (cytoplasm)

148. HMR 1317
   11-Dehydrothromboxane B2 + H+ + NADH + 0.910841 prot_standard → 9S,11,15S-Trihydroxy-Thromboxa-5Z,13E-Dien-1-Oic Acid + NAD+  (cytoplasm)

149. HMR 1317 (reversible)
   9S,11,15S-Trihydroxy-Thromboxa-5Z,13E-Dien-1-Oic Acid + NAD+ + 0.910841 prot_standard → 11-Dehydrothromboxane B2 + H+ + NADH  (cytoplasm)

150. HMR 1318
   6-Oxo-Prostaglandin F1Alpha + 0.910841 prot_standard → H2O + Prostaglandin I2  (cytoplasm)

151. HMR 1318 (reversible)
   H2O + Prostaglandin I2 + 0.910841 prot_standard → 6-Oxo-Prostaglandin F1Alpha  (cytoplasm)

152. Prostaglandin G/H synthase
   Arachidonate + H+ + NADPH + 2 Oxygen + 0.00363418 prot_Q05769 → H2O + NADP+ + Prostaglandin H2  (cytoplasm)
   Genes: Ptgs2

153. Prostaglandin G/H synthase
   Arachidonate + H+ + NADPH + 2 Oxygen + 0.0036357 prot_P22437 → H2O + NADP+ + Prostaglandin H2  (cytoplasm)
   Genes: Ptgs1

154. RE1978
   Anandamide + H2O + 0.910841 prot_standard → Arachidonate + Ethanolamine  (cytoplasm)

155. RE1978 (reversible)
   Arachidonate + Ethanolamine + 0.910841 prot_standard → Anandamide + H2O  (cytoplasm)

156. RE2078
   Prostaglandin E2 [mitochondrion] + 0.910841 prot_standard [cytoplasm] → Prostaglandin-A2 [mitochondrion] + H2O [mitochondrion]

157. RE2078 (reversible)
   Prostaglandin-A2 [mitochondrion] + H2O [mitochondrion] + 0.910841 prot_standard [cytoplasm] → Prostaglandin E2 [mitochondrion]

158. Carbonyl Reductase (NADPH)
   Leukotriene B4 [mitochondrion] + NAD+ [mitochondrion] + 0.733902 prot_A0A2I3BPY3 [cytoplasm] → 12-Oxo-Leukotriene B4 [mitochondrion] + H+ [mitochondrion] + NADH [mitochondrion]
   Genes: Dhrs4

159. Carbonyl Reductase (NADPH) (reversible)
   12-Oxo-Leukotriene B4 [mitochondrion] + H+ [mitochondrion] + NADH [mitochondrion] + 0.819484 prot_A0A2I3BPY3 [cytoplasm] → Leukotriene B4 [mitochondrion] + NAD+ [mitochondrion]
   Genes: Dhrs4

160. RE3430
   12-Oxo-Leukotriene B4 [mitochondrion] + H+ [mitochondrion] + NADH [mitochondrion] + 0.910841 prot_standard [cytoplasm] → 10,11-Dihydro-12-Oxo-Ltb4 [mitochondrion] + NAD+ [mitochondrion]

161. RE3430 (reversible)
   10,11-Dihydro-12-Oxo-Ltb4 [mitochondrion] + NAD+ [mitochondrion] + 0.910841 prot_standard [cytoplasm] → 12-Oxo-Leukotriene B4 [mitochondrion] + H+ [mitochondrion] + NADH [mitochondrion]

162. Carbonyl Reductase (NADPH)
   10,11-Dihydro-12-Oxo-Ltb4 [mitochondrion] + H+ [mitochondrion] + NADPH [mitochondrion] + 1.49742 prot_A0A2I3BPY3 [cytoplasm] → 10,11-Dihydro-12-Epi-Leukotriene B4 [mitochondrion] + NADP+ [mitochondrion]
   Genes: Dhrs4

163. Carbonyl Reductase (NADPH) (reversible)
   10,11-Dihydro-12-Epi-Leukotriene B4 [mitochondrion] + NADP+ [mitochondrion] + 1.59166 prot_A0A2I3BPY3 [cytoplasm] → 10,11-Dihydro-12-Oxo-Ltb4 [mitochondrion] + H+ [mitochondrion] + NADPH [mitochondrion]
   Genes: Dhrs4

164. Carbonyl Reductase (NADPH)
   Leukotriene B4 [peroxisome] + NAD+ [peroxisome] + 0.733902 prot_A0A2I3BPY3 [cytoplasm] → 12-Oxo-Leukotriene B4 [peroxisome] + H+ [peroxisome] + NADH [peroxisome]
   Genes: Dhrs4

165. Carbonyl Reductase (NADPH) (reversible)
   12-Oxo-Leukotriene B4 [peroxisome] + H+ [peroxisome] + NADH [peroxisome] + 0.819484 prot_A0A2I3BPY3 [cytoplasm] → Leukotriene B4 [peroxisome] + NAD+ [peroxisome]
   Genes: Dhrs4

166. RE3430
   12-Oxo-Leukotriene B4 [peroxisome] + H+ [peroxisome] + NADH [peroxisome] + 0.910841 prot_standard [cytoplasm] → 10,11-Dihydro-12-Oxo-Ltb4 [peroxisome] + NAD+ [peroxisome]

167. RE3430 (reversible)
   10,11-Dihydro-12-Oxo-Ltb4 [peroxisome] + NAD+ [peroxisome] + 0.910841 prot_standard [cytoplasm] → 12-Oxo-Leukotriene B4 [peroxisome] + H+ [peroxisome] + NADH [peroxisome]

168. Carbonyl Reductase (NADPH)
   10,11-Dihydro-12-Oxo-Ltb4 [peroxisome] + H+ [peroxisome] + NADPH [peroxisome] + 1.49742 prot_A0A2I3BPY3 [cytoplasm] → 10,11-Dihydro-12-Epi-Leukotriene B4 [peroxisome] + NADP+ [peroxisome]
   Genes: Dhrs4

169. Carbonyl Reductase (NADPH) (reversible)
   10,11-Dihydro-12-Epi-Leukotriene B4 [peroxisome] + NADP+ [peroxisome] + 1.59166 prot_A0A2I3BPY3 [cytoplasm] → 10,11-Dihydro-12-Oxo-Ltb4 [peroxisome] + H+ [peroxisome] + NADPH [peroxisome]
   Genes: Dhrs4

170. Alcohol Dehydrogenase
   W-Hydroxyl Leukotriene B4 [mitochondrion] + NAD+ [mitochondrion] + 29.922 prot_A0A087WS19 [cytoplasm] → 20-Oxo-Leukotriene B4 [mitochondrion] + H+ [mitochondrion] + NADH [mitochondrion]
   Genes: Adhfe1

171. Alcohol Dehydrogenase (reversible)
   20-Oxo-Leukotriene B4 [mitochondrion] + H+ [mitochondrion] + NADH [mitochondrion] + 29.922 prot_A0A087WS19 [cytoplasm] → W-Hydroxyl Leukotriene B4 [mitochondrion] + NAD+ [mitochondrion]
   Genes: Adhfe1

172. Aldehyde Dehydrogenase (NAD+)
   20-Oxo-Leukotriene B4 [mitochondrion] + H2O [mitochondrion] + NAD+ [mitochondrion] + 0.0250522 prot_A0A0G2JF60 [cytoplasm] → 2 H+ [mitochondrion] + W-Carboxy Leukotriene B4 [mitochondrion] + NADH [mitochondrion]
   Genes: Aldh2

173. Aldehyde Dehydrogenase (NAD+) (reversible)
   2 H+ [mitochondrion] + W-Carboxy Leukotriene B4 [mitochondrion] + NADH [mitochondrion] + 0.0347145 prot_A0A0G2JF60 [cytoplasm] → 20-Oxo-Leukotriene B4 [mitochondrion] + H2O [mitochondrion] + NAD+ [mitochondrion]
   Genes: Aldh2

174. Aldehyde Dehydrogenase (NAD+)
   20-Oxo-Leukotriene B4 [mitochondrion] + H2O [mitochondrion] + NAD+ [mitochondrion] + 0.236844 prot_Q9CZS1 [cytoplasm] → 2 H+ [mitochondrion] + W-Carboxy Leukotriene B4 [mitochondrion] + NADH [mitochondrion]
   Genes: Aldh1b1

175. Aldehyde Dehydrogenase (NAD+) (reversible)
   2 H+ [mitochondrion] + W-Carboxy Leukotriene B4 [mitochondrion] + NADH [mitochondrion] + 0.236844 prot_Q9CZS1 [cytoplasm] → 20-Oxo-Leukotriene B4 [mitochondrion] + H2O [mitochondrion] + NAD+ [mitochondrion]
   Genes: Aldh1b1

176. Aldehyde Dehydrogenase (NAD+)
   20-Oxo-Leukotriene B4 [mitochondrion] + H2O [mitochondrion] + NAD+ [mitochondrion] + 0.0135648 prot_E9Q1G1 [cytoplasm] → 2 H+ [mitochondrion] + W-Carboxy Leukotriene B4 [mitochondrion] + NADH [mitochondrion]
   Genes: Aldh7a1

177. Aldehyde Dehydrogenase (NAD+) (reversible)
   2 H+ [mitochondrion] + W-Carboxy Leukotriene B4 [mitochondrion] + NADH [mitochondrion] + 0.0135648 prot_E9Q1G1 [cytoplasm] → 20-Oxo-Leukotriene B4 [mitochondrion] + H2O [mitochondrion] + NAD+ [mitochondrion]
   Genes: Aldh7a1

178. Carbonyl Reductase (NADPH)
   H+ [mitochondrion] + W-Carboxy Leukotriene B4 [mitochondrion] + NADPH [mitochondrion] + 1.49742 prot_A0A2I3BPY3 [cytoplasm] → 20-COOH-10,11-Dihydro-Leukotriene B4 [mitochondrion] + NADP+ [mitochondrion]
   Genes: Dhrs4

179. Carbonyl Reductase (NADPH) (reversible)
   20-COOH-10,11-Dihydro-Leukotriene B4 [mitochondrion] + NADP+ [mitochondrion] + 1.59166 prot_A0A2I3BPY3 [cytoplasm] → H+ [mitochondrion] + W-Carboxy Leukotriene B4 [mitochondrion] + NADPH [mitochondrion]
   Genes: Dhrs4

180. Carbonyl Reductase (NADPH)
   6-Trans-Leukotriene B4 (5S,12R-Dihydroxy-6E,8E,10E,14Z-Eicosatetraenoic Acid) + NADP+ + 1.45221 prot_A0A338P797 → 5-Oxo-6-Trans-Leukotriene B4 + H+ + NADPH  (cytoplasm)
   Genes: Cbr3

181. Carbonyl Reductase (NADPH) (reversible)
   5-Oxo-6-Trans-Leukotriene B4 + H+ + NADPH + 0.249997 prot_A0A338P797 → 6-Trans-Leukotriene B4 (5S,12R-Dihydroxy-6E,8E,10E,14Z-Eicosatetraenoic Acid) + NADP+  (cytoplasm)
   Genes: Cbr3

182. Carbonyl Reductase (NADPH)
   6-Trans-Leukotriene B4 (5S,12R-Dihydroxy-6E,8E,10E,14Z-Eicosatetraenoic Acid) + NADP+ + 0.0345991 prot_B2RXY7 → 5-Oxo-6-Trans-Leukotriene B4 + H+ + NADPH  (cytoplasm)
   Genes: Cbr1

183. Carbonyl Reductase (NADPH) (reversible)
   5-Oxo-6-Trans-Leukotriene B4 + H+ + NADPH + 0.0345991 prot_B2RXY7 → 6-Trans-Leukotriene B4 (5S,12R-Dihydroxy-6E,8E,10E,14Z-Eicosatetraenoic Acid) + NADP+  (cytoplasm)
   Genes: Cbr1

184. NAD Dependent 11-Hydroxythromboxane B2 Dehydrogenase
   NAD+ + 0.910841 prot_standard + Thromboxane B2 → 11-Dehydrothromboxane B2 + H+ + NADH  (cytoplasm)

185. Prostaglandin-E Synthase
   Prostaglandin H3 + 0.910841 prot_standard → Prostaglandin-E3  (cytoplasm)

186. Prostaglandin-E Synthase (reversible)
   Prostaglandin-E3 + 0.910841 prot_standard → Prostaglandin H3  (cytoplasm)

187. RE3556, EC 5.3.3.9
   Prostaglandin-A1 + 0.910841 prot_standard → Prostaglandin-C1  (cytoplasm)

188. RE3556 (reversible), EC 5.3.3.9
   Prostaglandin-C1 + 0.910841 prot_standard → Prostaglandin-A1  (cytoplasm)

189. RE3568 (reversible)
   Prostaglandin-A1 + H2O + 0.910841 prot_standard → Prostaglandin E1  (cytoplasm)

190. RE3568
   Prostaglandin E1 + 0.910841 prot_standard → Prostaglandin-A1 + H2O  (cytoplasm)

191. Prostaglandin-E Synthase (reversible)
   Prostaglandin E1 + 0.910841 prot_standard → Prostaglandin H1  (cytoplasm)

192. Prostaglandin-E Synthase
   Prostaglandin H1 + 0.910841 prot_standard → Prostaglandin E1  (cytoplasm)

193. Prostaglandin-A1 Delta-Isomerase
   Prostaglandin-C1 + 0.910841 prot_standard → Prostaglandin-B1  (cytoplasm)

194. Prostaglandin-A1 Delta-Isomerase (reversible)
   Prostaglandin-B1 + 0.910841 prot_standard → Prostaglandin-C1  (cytoplasm)

195. Carbonyl Reductase (NADPH)
   H+ [peroxisome] + W-Carboxy Leukotriene B4 [peroxisome] + NADPH [peroxisome] + 1.49742 prot_A0A2I3BPY3 [cytoplasm] → 20-COOH-10,11-Dihydro-Leukotriene B4 [peroxisome] + NADP+ [peroxisome]
   Genes: Dhrs4

196. Carbonyl Reductase (NADPH) (reversible)
   20-COOH-10,11-Dihydro-Leukotriene B4 [peroxisome] + NADP+ [peroxisome] + 1.59166 prot_A0A2I3BPY3 [cytoplasm] → H+ [peroxisome] + W-Carboxy Leukotriene B4 [peroxisome] + NADPH [peroxisome]
   Genes: Dhrs4

197. Formation of Thromboxane B2
   H2O + 0.910841 prot_standard + Thromboxane A2 → Thromboxane B2  (cytoplasm)

198. Formation of Thromboxane B2 (reversible)
   0.910841 prot_standard + Thromboxane B2 → H2O + Thromboxane A2  (cytoplasm)

Subsystem: Eicosanoid metabolism